Lipopolysaccharide Biosynthesis / Recycling in an organism or community that the file does not name
Subsystem of iRHx_sap_KO_ppc.smbl (St659/SodalisFBAEvolution), a genome-scale metabolic model of an organism or community that the file does not name. It holds 39 reactions.
The model file names no subsystems; reactions are grouped by the subsystem or pathway that their identifiers have in BiGG, VMH, KEGG or MetaCyc, so a group may be only a fragment of its pathway.

1. Enterobacterial common antigen (x4) O-antigen ligase (periplasm) (ECA4OALpp)
   Core oligosaccharide lipid A + (enterobacterial common antigen)x4 undecaprenyl-diphosphate -> (enterobacterial common antigen)x4 core oligosaccharide lipid A + H+ + Undecaprenyl diphosphate  (periplasm)

2. Lipid A core kinase (periplasm) (COLIPAKpp)
   Core oligosaccharide lipid A + Undecaprenyl diphosphate -> Core oligosaccharide lipid A diphosphate + Undecaprenyl phosphate  (periplasm)

3. Enterobacterial common antigen transferase (flippase, cytoplasm to periplasm) (ECAtpp)
   Undecaprenyl-diphospho N-acetylglucosamine-N-acetylmannosaminuronate-N-acetamido-4,6-dideoxy-D-galactose [cytosol] -> Undecaprenyl-diphospho N-acetylglucosamine-N-acetylmannosaminuronate-N-acetamido-4,6-dideoxy-D-galactose [periplasm]

4. Glucosyltransferase I (LPS core synthesis) (GLCTR1)
   Inner core oligosaccharide lipid A (E coli) + UDPglucose -> Glucosyl-inner core oligosaccharide lipid A + H+ + UDP C9H11N2O12P2  (cytosol)

5. Galactosyltransferase I (LPS core synthesis) (GALT1)
   Glucosyl-inner core oligosaccharide lipid A + UDPglucose -> Galactosyl-glucosyl-inner core oligosaccharide lipid A + H+ + UDP C9H11N2O12P2  (cytosol)

6. KDO(2)-lipid IV A transport via ABC system (periplasm to extracellular) (K2L4Aabctex)
   ATP C10H12N5O13P3 [cytosol] + H2O [cytosol] + KDO(2)-lipid IV(A) [periplasm] -> ADP C10H12N5O10P2 [cytosol] + H+ [cytosol] + KDO(2)-lipid IV(A) [extracellular space] + Phosphate [cytosol]

7. 3-deoxy -D-manno-octulosonic -acid 8-phosphate synthase (KDOPS), EC 2.5.1.55
   D-Arabinose 5-phosphate + H2O + Phosphoenolpyruvate -> 3-Deoxy-D-manno-octulosonate 8-phosphate + Phosphate  (cytosol)
   Rhea http://identifiers.org/rhea/14053

8. 3-deoxy-manno-octulosonate-8-phosphatase (KDOPP), EC 3.1.3.45
   H2O + 3-Deoxy-D-manno-octulosonate 8-phosphate -> 3-Deoxy-D-manno-2-octulosonate + Phosphate  (cytosol)
   Rhea http://identifiers.org/rhea/11501

9. 3-deoxy-manno-octulosonate cytidylyltransferase (KDOCT2), EC 2.7.7.38
   CTP C9H12N3O14P3 + 3-Deoxy-D-manno-2-octulosonate -> CMP-3-deoxy-D-manno-octulosonate + Diphosphate  (cytosol)
   Rhea http://identifiers.org/rhea/23448

10. 3-deoxy-D-manno-octulosonic acid transferase (MOAT), EC 2.4.99.12
   CMP-3-deoxy-D-manno-octulosonate + 2,3,2'3'-Tetrakis(beta-hydroxymyristoyl)-D-glucosaminyl-1,6-beta-D-glucosamine 1,4'-bisphosphate -> CMP C9H12N3O8P + H+ + KDO-lipid IV(A)  (cytosol)
   Rhea http://identifiers.org/rhea/28068

11. 3-deoxy-D-manno-octulosonic acid transferase (MOAT2), EC 2.4.99.13
   CMP-3-deoxy-D-manno-octulosonate + KDO-lipid IV(A) -> CMP C9H12N3O8P + H+ + KDO(2)-lipid IV(A)  (cytosol)
   Rhea http://identifiers.org/rhea/28062

12. Endotoxin Synthesis (lauroyl transferase) (EDTXS1), EC 2.3.1.241
   Dodecanoyl-ACP (n-C12:0ACP) + KDO(2)-lipid IV(A) -> Acyl carrier protein + KDO(2)-lipid IV(A) with laurate  (cytosol)

13. UDP-N-acetylglucosamine acyltransferase (UAGAAT), EC 2.3.1.129
   (R)-3-Hydroxytetradecanoyl-[acyl-carrier protein] + UDP-N-acetyl-D-glucosamine <-> Acyl carrier protein + UDP-3-O-(3-hydroxytetradecanoyl)-N-acetylglucosamine  (cytosol)

14. UDP-3-O-acetylglucosamine deacetylase (UHGADA), EC 3.5.1.108
   H2O + UDP-3-O-(3-hydroxytetradecanoyl)-N-acetylglucosamine -> Acetate + UDP-3-O-(3-hydroxytetradecanoyl)-D-glucosamine  (cytosol)
   Rhea http://identifiers.org/rhea/25211

15. UDP-3-O-(3-hydroxymyristoyl)glucosamine acyltransferase (U23GAAT), EC 2.3.1.191
   (R)-3-Hydroxytetradecanoyl-[acyl-carrier protein] + UDP-3-O-(3-hydroxytetradecanoyl)-D-glucosamine -> Acyl carrier protein + H+ + UDP-2,3-bis(3-hydroxytetradecanoyl)glucosamine  (cytosol)

16. Lipid A disaccaride synthase (LPADSS), EC 2.4.1.182
   2,3-Bis(3-hydroxytetradecanoyl)-beta-D-glucosaminyl 1-phosphate + UDP-2,3-bis(3-hydroxytetradecanoyl)glucosamine -> H+ + Lipid A Disaccharide + UDP C9H11N2O12P2  (cytosol)
   Rhea http://identifiers.org/rhea/22668

17. Tetraacyldisaccharide 4'kinase (TDSK), EC 2.7.1.130
   ATP C10H12N5O13P3 + Lipid A Disaccharide -> ADP C10H12N5O10P2 + H+ + 2,3,2'3'-Tetrakis(beta-hydroxymyristoyl)-D-glucosaminyl-1,6-beta-D-glucosamine 1,4'-bisphosphate  (cytosol)
   Rhea http://identifiers.org/rhea/20700

18. UDP-sugar hydrolase (USHD), EC 3.6.1.54
   H2O + UDP-2,3-bis(3-hydroxytetradecanoyl)glucosamine -> 2 H+ + 2,3-Bis(3-hydroxytetradecanoyl)-beta-D-glucosaminyl 1-phosphate + UMP C9H11N2O9P  (cytosol)
   Rhea http://identifiers.org/rhea/25214

19. Endotoxin Synthesis (myristoyl transferase) (EDTXS2), EC 2.3.1.243
   KDO(2)-lipid IV(A) with laurate + Myristoyl-ACP (n-C14:0ACP) -> Acyl carrier protein + KDO(2)-lipid (A)  (cytosol)

20. Heptosyltransferase I (LPS core synthesis) (HEPT1), EC 2.4
   ADP-L-glycero-D-manno-heptose + KDO(2)-lipid (A) -> ADP C10H12N5O10P2 + H+ + Heptosyl-kdo2-lipidA  (cytosol)
   Rhea http://identifiers.org/rhea/28402

21. Heptosyltransferase II (LPS core synthesis) (HEPT2), EC 2
   ADP-L-glycero-D-manno-heptose + Heptosyl-kdo2-lipidA -> ADP C10H12N5O10P2 + H+ + Heptosyl-heptosyl-kdo2-lipidA  (cytosol)
   Rhea http://identifiers.org/rhea/28540

22. Endotoxin Synthesis (palmitoleoyl ACP) (EDTXS3)
   Cis-hexadec-9-enoyl-[acyl-carrier protein] (n-C16:1) + KDO(2)-lipid IV(A) -> Acyl carrier protein + KDO(2)-lipid IV(A) with palmitoleoyl  (cytosol)

23. Endotoxin Synthesis (myristoyl transferase) (EDTXS4)
   KDO(2)-lipid IV(A) with palmitoleoyl + Myristoyl-ACP (n-C14:0ACP) -> Acyl carrier protein + Cold adapted KDO(2)-lipid (A)  (cytosol)

24. 4-amino-4-deoxy-L-arabinotransferase (LPS lipid A modification, periplasmic face of membrane)) (LA4NTpp)
   Core oligosaccharide lipid A + Undecaprenyl phosphate-4-amino-4-deoxy-L-arabinose -> 4-Amino-4-deoxy-L-arabinose modified core oligosaccharide lipid A + Undecaprenyl phosphate  (periplasm)

25. Lipid A transport via ABC system (periplasm to extracellular) (LIPAabctex)
   ATP C10H12N5O13P3 [cytosol] + H2O [cytosol] + KDO(2)-lipid (A) [periplasm] -> ADP C10H12N5O10P2 [cytosol] + H+ [cytosol] + KDO(2)-lipid (A) [extracellular space] + Phosphate [cytosol]

26. Lipid A:hexadecanoate transferase (n-C16:0) (extracellular membrane) (LIPAHTex)
   H+ + Hexadecanoate (n-C16:0) + KDO(2)-lipid (A) -> H2O + Hepta-acylated KDO(2)-lipid (A)  (extracellular space)

27. O16 anitgen (x4) ligase (periplasm) (O16A4Lpp)
   Core oligosaccharide lipid A + (O16 antigen)x4 undecaprenyl diphosphate -> H+ + (O16 antigen)x4 core oligosaccharide lipid A + Undecaprenyl diphosphate  (periplasm)

28. Phosphoethanolamine transferase (c-C16:1) (PETNT161pp)
   KDO(2)-lipid (A) + Phosphatidylethanolamine (dihexadec-9enoyl, n-C16:1) -> 1,2-Diacyl-sn-glycerol (dihexadec-9-enoyl, n-C16:1) + Phosphoethanolamine KDO(2)-lipid (A)  (periplasm)

29. Phosphoethanolamine transferase (c-C16:1) (PETNT181pp)
   KDO(2)-lipid (A) + Phosphatidylethanolamine (dioctadec-11-enoyl, n-C18:1) -> 1,2-Diacyl-sn-glycerol (dioctadec-11-enoyl, n-C18:1) + Phosphoethanolamine KDO(2)-lipid (A)  (periplasm)

30. Sedoheptulose 7-phosphate isomerase (S7PI), EC 5.3.1.28
   Sedoheptulose 7-phosphate -> D-Glycero-D-manno-heptose 7-phosphate  (cytosol)

31. D-glycero-D-manno-heptose 7-phosphate kinase (GMHEPK)
   ATP C10H12N5O13P3 + D-Glycero-D-manno-heptose 7-phosphate -> ADP C10H12N5O10P2 + D-Glycero-D-manno-heptose 1,7-bisphosphate + H+  (cytosol)

32. D-glycero-D-manno-heptose 1,7-bisphosphate phosphatase (GMHEPPA)
   D-Glycero-D-manno-heptose 1,7-bisphosphate + H2O -> D-Glycero-D-manno-heptose 1-phosphate + Phosphate  (cytosol)

33. D-glycero-D-manno-hepose 1-phosphate adenyltransferase (GMHEPAT), EC 2.7.7.70
   ATP C10H12N5O13P3 + D-Glycero-D-manno-heptose 1-phosphate + H+ -> ADP-D-glycero-D-manno-heptose + Diphosphate  (cytosol)
   Rhea http://identifiers.org/rhea/27468

34. ADP-D-glycero-D-manno-heptose epimerase (AGMHE), EC 5.1.3.20
   ADP-D-glycero-D-manno-heptose -> ADP-L-glycero-D-manno-heptose  (cytosol)
   Rhea http://identifiers.org/rhea/17580

35. Heptosyltransferase III (LPS core synthesis) (HEPT3)
   ADP-L-glycero-D-manno-heptose + Phospho-heptosyl-heptosyl-kdo2-lipidA -> ADP C10H12N5O10P2 + H+ + Heptosyl-phospho-heptosyl-heptosyl-kdo2-lipidA  (cytosol)

36. UDP-4''-ketopentose:UDP-4-amino-4-deoxy-L-arabinose aminotransferase (UDPKAAT), EC 2.6.1.87
   L-Glutamate + UDP-4-keto-pyranose <-> 2-Oxoglutarate + Uridine 5''-diphospho-{beta}-4-deoxy-4-amino-L-arabinose  (cytosol)
   Rhea http://identifiers.org/rhea/24710

37. UDP-L-Ara4N formyltransferase (ULA4NFT), EC 2.1.2.13
   10-Formyltetrahydrofolate + Uridine 5''-diphospho-{beta}-4-deoxy-4-amino-L-arabinose -> H+ + 5,6,7,8-Tetrahydrofolate + Uridine 5''-diphospho-{beta}-4-deoxy-4-formamido-L-arabinose  (cytosol)
   Rhea http://identifiers.org/rhea/24706

38. Undecaprenyl phosphate-L-Ara4FN transferase (UPLA4FNT)
   Undecaprenyl phosphate + Uridine 5''-diphospho-{beta}-4-deoxy-4-formamido-L-arabinose -> Undecaprenyl phosphate-4-amino-4-formyl-L-arabinose + UDP C9H11N2O12P2  (cytosol)

39. Undecaprenyl phosphate-L-Ara4FN formylase (UPLA4FNF)
   H2O + Undecaprenyl phosphate-4-amino-4-formyl-L-arabinose -> Formate + Undecaprenyl phosphate-4-amino-4-deoxy-L-arabinose  (cytosol)